One subsystem of AGORA2 Pseudomonas aeruginosa PACS2, a genome-scale metabolic model of Pseudomonas aeruginosa PACS2, version 2.01: 191 reactions and 122 genes.
Reactions are grouped by the subsystem they have in other AGORA2 strains.

reaction | equation | compartment | EC | gene rule | PMID
Demand for ATP, Cytosolic | ATP + H2O → ADP + H+ + phosphate | cytoplasm | - | - | -
DNA replication | → DNA replication | cytoplasm | - | A0K_RS27510 and A0K_RS10550 and (A0K_RS04670 or WP_004352838.1 or A0K_RS19135) and (A0K_RS00005 or WP_003109151.1) and A0K_RS27075 and WP_009876372.1 and A0K_RS10540 and (A0K_RS00020 or WP_003097268.1) and A0K_RS27090 and (A0K_RS16335 or A0K_RS29635) and (WP_023131574.1 or A0K_RS25360 or WP_003105748.1 or WP_009876576.1) and A0K_RS24120 and unknown gene and A0K_RS10595 and unknown gene and (WP_003121834.1 or A0K_RS02960) and A0K_RS20085 and A0K_RS00010 and A0K_RS22305 and A0K_RS18880 and A0K_RS20090 and unknown gene and (A0K_RS19930 or WP_003116419.1) | -
Protein biosynthesis | → Protein biosynthesis | cytoplasm | - | A0K_RS25480 and A0K_RS25395 and A0K_RS25560 and A0K_RS05380 and A0K_RS25400 and A0K_RS16770 and A0K_RS25520 and A0K_RS30275 and A0K_RS00045 and A0K_RS25385 and A0K_RS25460 and A0K_RS04105 and A0K_RS25490 and A0K_RS25450 and A0K_RS25475 and A0K_RS25910 and A0K_RS17600 and A0K_RS25495 and A0K_RS02970 and (A0K_RS27505 or A0K_RS22110) and A0K_RS25485 and A0K_RS25445 and (A0K_RS25410 or A0K_RS22105) and A0K_RS26905 and A0K_RS25470 and A0K_RS11955 and A0K_RS25500 and A0K_RS05125 and A0K_RS17605 and A0K_RS23350 and A0K_RS25465 and A0K_RS25435 and A0K_RS05350 and A0K_RS22385 and A0K_RS17595 and A0K_RS00040 and A0K_RS25420 and unknown gene and A0K_RS27515 and A0K_RS25515 and A0K_RS22295 and A0K_RS04100 and A0K_RS22845 and A0K_RS25505 and A0K_RS25430 and A0K_RS25440 and A0K_RS28955 and A0K_RS05385 and A0K_RS25535 and A0K_RS24110 and A0K_RS18925 and (A0K_RS24885 or A0K_RS03345) and A0K_RS22605 and A0K_RS25405 and A0K_RS23165 and A0K_RS17610 and A0K_RS25510 and A0K_RS25555 and A0K_RS07400 and A0K_RS25425 and A0K_RS21605 and unknown gene and A0K_RS28960 and A0K_RS25455 and A0K_RS07730 and A0K_RS04140 and (A0K_RS00090 or WP_003107057.1) and A0K_RS22830 and A0K_RS25540 and A0K_RS05130 and A0K_RS05135 and A0K_RS26920 and A0K_RS25565 and A0K_RS19795 and A0K_RS26915 and A0K_RS17620 and A0K_RS04125 | -
RNA transcription | → RNA transcription | cytoplasm | - | A0K_RS22835 and unknown gene and A0K_RS25545 and A0K_RS25550 and unknown gene and A0K_RS02995 and (A0K_RS25930 or WP_003095192.1) and A0K_RS21475 and (WP_003100251.1 or A0K_RS30270) and A0K_RS25390 and (WP_003085035.1 or A0K_RS02955) and unknown gene and A0K_RS06690 | -
Boundary reactions, cytoplasm, leaves the system: 4-Hydroxy-benzyl alcohol; 5-deoxyribose; 5-Methylthio-D-ribose; S-Adenosyl-4-methylthio-2-oxobutanoate; Sodium; Biotin; 5-Deoxyadenosine; [ThiS protein].
Boundary reactions, extracellular, both ways: 1,5-Diaminopentane; 2-Hydroxyphenylacetate; (3,4-dihydroxyphenyl)acetate; L-dopa; 4-Aminobutanoate; 4-hydroxyphenylacetate; 5-Aminosalicylic Acid (Mesalamine); 5-Fluorouracil; chenodeoxycholate; Malonate; L-cysteate(1-); Acetate; N-Acetyl-5-Aminosalicylic Acid; Acetoacetate; Acetaldehyde; N-acetyl-D-glucosamine; N-Acetylisoniazid; Adenine; Adenosylcobalamin; 2-Oxoglutarate; L-alanine; L-alanyl-L-aspartate; L-alanyl-L-glutamine; L-alanyl-L-glutamate; L-alanylglycine; L-alanyl-L-histidine; L-alanyl-L-leucine; L-alanyl-L-threonine; Allantoin; Arbutin; L-arginine; L-asparagine; arsenite; arsenate; L-aspartate; (R)-3-hydroxybutyrate; N(alpha)-Benzyloxycarbonyl-L-leucine; R R 2 3 Butanediol; Butyrate; butanesulfonate; benzoate; Benzamide; calcium(2+); Cob(I)alamin; Cob(II)alamin; Cadmium; L-cysteinylglycine; Choline; Cholate; Citrate; Chloride; Carbon dioxide; Co2+; cytosine; Cu2+; deoxycholic acid; glycochenodeoxycholate; 5,6-Dihydro-5-fluorouracil; 1,4-Dihydroxy-2-naphthoyl-CoA; Dopamine; 2-deoxy-D-ribose; Ethanolamine; ethanesulfonate; Ethanol; formaldehyde; 5-Fluorocytosine; Fe2+; Fe3+; D-Fructose; Fumarate; galactitol; D-Glucosamine; glycocholate; D-glucose; D-gluconate; L-glutamate; Glycine; Glycyl-L-asparagine; Glycyl-L-aspartate; glycine betaine; Glycerol; Glycerol 3-phosphate; Gly-Cys; Glycyl-L-glutamine; Glycyl-L-glutamate; Glycylleucine; Glycyl-L-methionine; Glycylphenylalanine; Glycylproline; Glycyl-L-tyrosine; proton; Water; Hexadecanoate (n-C16:0); hexanesulfonate; Hg2+; L-histidine; Hypoxanthine; L-isoleucine; Isethionic acid; Isoniazid; Isobutyrate, 2-Methylpropanoate; Isovalerate, 3-Methylbutanoate; potassium; D-lactate; L-lactate; L-leucine; L-lysine; L-malate; Maltose; D-Mannose; methanol; D-Methionine; L-methionine; L-methionyl-L-alanine; L-methionine-R-sulfoxide; L-Methionine Sulfoxide; magnesium; Mn2+; D-Mannitol; 3-(n-Morpholino)Propanesulfonic Acid; Menaquinone 8; methanesulfonate; Nitrogen; Nitrous oxide; Sodium; Nicotinate; Ammonium; NMN; Nitric oxide; Nitrite; Nitrate; O2; octadecanoate (n-C18:0); Ornithine; oxalate(2-); Lead; L-phenylalanine; Protoheme; hydrogenphosphate; Pimelate; (R)-Pantothenate; Propionate; Diphosphate; L-proline; Putrescine; Pyruvate; R406; R788 (Fostamatinib); D-ribose; Salicin.
Boundary reactions, extracellular, both ways: D-glucitol; L-serine; sulfate; Spermidine; Succinate; Sucrose; sulfoacetate; Taurine; taurocholate; taurochenodeoxycholate; Taurodeoxycholic acid; Thiamin; Toluene; trimethylamine; Trimethylamine N-oxide; Trehalose; L-tryptophan; thiosulfate(2-); tetradecanoate (n-C14:0); L-tyrosine; uracil; Urea; L-valine; Xanthine; Zinc.
Boundary reactions, cytoplasm, both ways: Produced biomass; Peptidoglycan polymer (n-1 subunits); Sulfur; Thiocarboxy-[ThiS protein].

Genes: A0K_RS27510, A0K_RS10550, A0K_RS04670, WP_004352838.1, A0K_RS19135, A0K_RS00005, WP_003109151.1, A0K_RS27075, WP_009876372.1, A0K_RS10540, A0K_RS00020, WP_003097268.1, A0K_RS27090, A0K_RS16335, A0K_RS29635, WP_023131574.1, A0K_RS25360, WP_003105748.1, WP_009876576.1, A0K_RS24120, A0K_RS10595, WP_003121834.1, A0K_RS02960, A0K_RS20085, A0K_RS00010, A0K_RS22305, A0K_RS18880, A0K_RS20090, A0K_RS19930, WP_003116419.1, A0K_RS25480, A0K_RS25395, A0K_RS25560, A0K_RS05380, A0K_RS25400, A0K_RS16770, A0K_RS25520, A0K_RS30275, A0K_RS00045, A0K_RS25385, A0K_RS25460, A0K_RS04105, A0K_RS25490, A0K_RS25450, A0K_RS25475, A0K_RS25910, A0K_RS17600, A0K_RS25495, A0K_RS02970, A0K_RS27505, A0K_RS22110, A0K_RS25485, A0K_RS25445, A0K_RS25410, A0K_RS22105, A0K_RS26905, A0K_RS25470, A0K_RS11955, A0K_RS25500, A0K_RS05125, A0K_RS17605, A0K_RS23350, A0K_RS25465, A0K_RS25435, A0K_RS05350, A0K_RS22385, A0K_RS17595, A0K_RS00040, A0K_RS25420, A0K_RS27515, A0K_RS25515, A0K_RS22295, A0K_RS04100, A0K_RS22845, A0K_RS25505, A0K_RS25430, A0K_RS25440, A0K_RS28955, A0K_RS05385, A0K_RS25535, A0K_RS24110, A0K_RS18925, A0K_RS24885, A0K_RS03345, A0K_RS22605, A0K_RS25405, A0K_RS23165, A0K_RS17610, A0K_RS25510, A0K_RS25555, A0K_RS07400, A0K_RS25425, A0K_RS21605, A0K_RS28960, A0K_RS25455, A0K_RS07730, A0K_RS04140, A0K_RS00090, WP_003107057.1, A0K_RS22830, A0K_RS25540, A0K_RS05130, A0K_RS05135, A0K_RS26920, A0K_RS25565, A0K_RS19795, A0K_RS26915, A0K_RS17620, A0K_RS04125, A0K_RS22835, A0K_RS25545, A0K_RS25550, A0K_RS02995, A0K_RS25930, WP_003095192.1, A0K_RS21475, WP_003100251.1, A0K_RS30270, A0K_RS25390, WP_003085035.1, A0K_RS02955, A0K_RS06690

Subsystem: Exchange/demand reaction